pyruvate fermentation to hexanol (engineered) in an organism or community that the file does not name
Subsystem of GCA_900200035.1 (dienerlab/2026_strain_course), a genome-scale metabolic model of an organism or community that the file does not name. It holds 53 reactions and 12 genes.

1. Succinyl-CoA:acetyl-CoA C-acyltransferase (rxn00598_c0), EC 2.3.1.16, 2.3.1.9
   CoA + 3-Oxoadipyl-CoA -> Acetyl-CoA + Succinyl-CoA  (cytosol)
   Genes: FZTC01000007_1_82 or FZTC01000019_1_107 or FZTC01000019_1_573 or FZTC01000022_1_259 or FZTC01000023_1_88 or FZTC01000034_1_29

2. Acetyl-CoA:acetyl-CoA C-acetyltransferase (rxn00178_c0), EC 2.3.1.16, 2.3.1.9
   2 Acetyl-CoA <-> CoA + Acetoacetyl-CoA  (cytosol)
   Genes: FZTC01000007_1_82 or FZTC01000019_1_107 or FZTC01000019_1_573 or FZTC01000022_1_259 or FZTC01000023_1_88 or FZTC01000034_1_29

3. (S)-3-Hydroxybutanoyl-CoA:NAD+ oxidoreductase (rxn01451_c0), EC 1.1.1.35
   NAD + (S)-3-Hydroxybutyryl-CoA <-> H+ + NADH + Acetoacetyl-CoA  (cytosol)
   Genes: FZTC01000007_1_83 or FZTC01000019_1_105 or FZTC01000022_1_258

4. acetyl-CoA:propanoyl-CoA 2-C-acetyltransferase (rxn00676_c0), EC 2.3.1.16, 2.3.1.9
   Acetyl-CoA + Propionyl-CoA <-> CoA + 2-Methylacetoacetyl-CoA  (cytosol)
   Genes: FZTC01000007_1_82 or FZTC01000019_1_107 or FZTC01000019_1_573 or FZTC01000022_1_259 or FZTC01000023_1_88 or FZTC01000034_1_29

5. butanoyl-CoA:acetyl-CoA C-butanoyltransferase (rxn00874_c0), EC 2.3.1.16, 2.3.1.9
   Acetyl-CoA + Butyryl-CoA <-> CoA + 3-Oxohexanoyl-CoA  (cytosol)
   Genes: FZTC01000007_1_82 or FZTC01000019_1_107 or FZTC01000019_1_573 or FZTC01000022_1_259 or FZTC01000023_1_88 or FZTC01000034_1_29

6. (S)-Hydroxyhexanoyl-CoA:NAD+ oxidoreductase (rxn03249_c0), EC 1.1.1.35
   NAD + (S)-Hydroxyhexanoyl-CoA <-> H+ + NADH + 3-Oxohexanoyl-CoA  (cytosol)
   Genes: FZTC01000007_1_83 or FZTC01000019_1_105 or FZTC01000022_1_258

7. Octanoyl-CoA:acetyl-CoA C-acyltransferase (rxn02680_c0), EC 2.3.1.16, 2.3.1.9
   Acetyl-CoA + Octanoyl-CoA <-> CoA + 3-Oxodecanoyl-CoA  (cytosol)
   Genes: FZTC01000007_1_82 or FZTC01000019_1_107 or FZTC01000019_1_573 or FZTC01000022_1_259 or FZTC01000023_1_88 or FZTC01000034_1_29

8. (S)-Hydroxydecanoyl-CoA:NAD+ oxidoreductase (rxn03244_c0), EC 1.1.1.35
   NAD + (S)-Hydroxydecanoyl-CoA <-> H+ + NADH + 3-Oxodecanoyl-CoA  (cytosol)
   Genes: FZTC01000007_1_83 or FZTC01000019_1_105 or FZTC01000022_1_258

9. myristoyl-CoA:acetylCoA C-myristoyltransferase (rxn02804_c0), EC 2.3.1.16, 2.3.1.9
   Acetyl-CoA + Myristoyl-CoA <-> CoA + 3-Oxopalmitoyl-CoA  (cytosol)
   Genes: FZTC01000007_1_82 or FZTC01000019_1_107 or FZTC01000019_1_573 or FZTC01000022_1_259 or FZTC01000023_1_88 or FZTC01000034_1_29

10. (S)-3-Hydroxyhexadecanoyl-CoA:NAD+ oxidoreductase (rxn03239_c0), EC 1.1.1.35
   NAD + (S)-3-Hydroxyhexadecanoyl-CoA <-> H+ + NADH + 3-Oxopalmitoyl-CoA  (cytosol)
   Genes: FZTC01000007_1_83 or FZTC01000019_1_105 or FZTC01000022_1_258

11. Decanoyl-CoA:acetyl-CoA C-acyltransferase (rxn03243_c0), EC 2.3.1.16, 2.3.1.9
   Acetyl-CoA + Decanoyl-CoA <-> CoA + 3-Oxododecanoyl-CoA  (cytosol)
   Genes: FZTC01000007_1_82 or FZTC01000019_1_107 or FZTC01000019_1_573 or FZTC01000022_1_259 or FZTC01000023_1_88 or FZTC01000034_1_29

12. (S)-3-Hydroxydodecanoyl-CoA:NAD+ oxidoreductase (rxn03242_c0), EC 1.1.1.35
   NAD + (S)-3-Hydroxydodecanoyl-CoA <-> H+ + NADH + 3-Oxododecanoyl-CoA  (cytosol)
   Genes: FZTC01000007_1_83 or FZTC01000019_1_105 or FZTC01000022_1_258

13. Hexanoyl-CoA:acetyl-CoA C-acyltransferase (rxn03248_c0), EC 2.3.1.16, 2.3.1.9
   Acetyl-CoA + Hexanoyl-CoA <-> CoA + 3-Oxooctanoyl-CoA  (cytosol)
   Genes: FZTC01000007_1_82 or FZTC01000019_1_107 or FZTC01000019_1_573 or FZTC01000022_1_259 or FZTC01000023_1_88 or FZTC01000034_1_29

14. (S)-Hydroxyoctanoyl-CoA:NAD+ oxidoreductase (rxn03246_c0), EC 1.1.1.35
   NAD + (S)-Hydroxyoctanoyl-CoA <-> H+ + NADH + 3-Oxooctanoyl-CoA  (cytosol)
   Genes: FZTC01000007_1_83 or FZTC01000019_1_105 or FZTC01000022_1_258

15. rxn03796 (rxn03796_c0), EC 2.3.1.16, 2.3.1.9
   CoA + Benzoyl acetyl-CoA <-> H+ + Acetyl-CoA + Benzoyl-CoA  (cytosol)
   Genes: FZTC01000007_1_82 or FZTC01000019_1_107 or FZTC01000019_1_573 or FZTC01000022_1_259 or FZTC01000023_1_88 or FZTC01000034_1_29

16. Acyl-CoA:acetyl-CoA C-acyltransferase (rxn05831_c0), EC 2.3.1.16, 2.3.1.9
   Acetyl-CoA + Acyl-CoA <-> CoA + 3-Oxoacyl-CoA  (cytosol)
   Genes: FZTC01000007_1_82 or FZTC01000019_1_107 or FZTC01000019_1_573 or FZTC01000022_1_259 or FZTC01000023_1_88 or FZTC01000034_1_29

17. (3S)-3-Hydroxyacyl-CoA:NAD+ oxidoreductase (rxn06037_c0), EC 1.1.1.35
   NAD + (S)-3-Hydroxyacyl-CoA <-> H+ + NADH + 3-Oxoacyl-CoA  (cytosol)
   Genes: FZTC01000007_1_83 or FZTC01000019_1_105 or FZTC01000022_1_258

18. pyruvate ferredoxin oxidoreductase (rxn05938_c0), EC 1.2.7.1
   H+ + CO2 + Acetyl-CoA + 2 Reducedferredoxin <-> Pyruvate + CoA + 2 Oxidizedferredoxin  (cytosol)

19. Lauroyl-CoA:acetyl-CoA C-acyltransferase (rxn06510_c0), EC 2.3.1.16, 2.3.1.9
   Acetyl-CoA + Lauroyl-CoA <-> CoA + 3-Oxotetradecanoyl-CoA  (cytosol)
   Genes: FZTC01000007_1_82 or FZTC01000019_1_107 or FZTC01000019_1_573 or FZTC01000022_1_259 or FZTC01000023_1_88 or FZTC01000034_1_29

20. (S)-3-Hydroxytetradecanoyl-CoA:NAD+ oxidoreductase (rxn06777_c0), EC 1.1.1.35
   H+ + NADH + 3-Oxotetradecanoyl-CoA -> NAD + (S)-3-Hydroxytetradecanoyl-CoA  (cytosol)
   Genes: FZTC01000007_1_83 or FZTC01000019_1_105 or FZTC01000022_1_258

21. (S)-3-Hydroxytetradecanoyl-CoA hydro-lyase (rxn03241_c0), EC 4.2.1.17
   (S)-3-Hydroxytetradecanoyl-CoA <-> H2O + (2E)-Tetradecenoyl-CoA  (cytosol)
   Genes: FZTC01000007_1_83 or FZTC01000019_1_103 or FZTC01000019_1_104 or FZTC01000022_1_258

22. rxn07681 (rxn07681_c0), EC 2.3.1.16, 2.3.1.9
   Acetyl-CoA + OPC6-CoA <-> CoA + 3-Oxo-OPC8-CoA  (cytosol)
   Genes: FZTC01000007_1_82 or FZTC01000019_1_107 or FZTC01000019_1_573 or FZTC01000022_1_259 or FZTC01000023_1_88 or FZTC01000034_1_29

23. rxn07680 (rxn07680_c0), EC 1.1.1.35
   NAD + 3-Hydroxy-OPC8-CoA <-> H+ + NADH + 3-Oxo-OPC8-CoA  (cytosol)
   Genes: FZTC01000007_1_83 or FZTC01000019_1_105 or FZTC01000022_1_258

24. rxn07685 (rxn07685_c0), EC 2.3.1.16, 2.3.1.9
   Acetyl-CoA + OPC4-CoA <-> CoA + 3-Oxo-OPC6-CoA  (cytosol)
   Genes: FZTC01000007_1_82 or FZTC01000019_1_107 or FZTC01000019_1_573 or FZTC01000022_1_259 or FZTC01000023_1_88 or FZTC01000034_1_29

25. rxn07684 (rxn07684_c0), EC 1.1.1.35
   NAD + 3-Hydroxy-OPC6-CoA <-> H+ + NADH + 3-Oxo-OPC6-CoA  (cytosol)
   Genes: FZTC01000007_1_83 or FZTC01000019_1_105 or FZTC01000022_1_258

26. rxn07689 (rxn07689_c0), EC 2.3.1.16, 2.3.1.9
   Acetyl-CoA + (+)-7-Isojasmonic acid CoA <-> CoA + 3-Oxo-OPC4-CoA  (cytosol)
   Genes: FZTC01000007_1_82 or FZTC01000019_1_107 or FZTC01000019_1_573 or FZTC01000022_1_259 or FZTC01000023_1_88 or FZTC01000034_1_29

27. rxn07688 (rxn07688_c0), EC 1.1.1.35
   NAD + 3-Hydroxy-OPC4-CoA <-> H+ + NADH + 3-Oxo-OPC4-CoA  (cytosol)
   Genes: FZTC01000007_1_83 or FZTC01000019_1_105 or FZTC01000022_1_258

28. rxn07727 (rxn07727_c0), EC 2.3.1.16, 2.3.1.9
   Acetyl-CoA + (4Z,7Z,10Z,13Z,16Z,19Z)-Docosahexaenoyl-CoA <-> CoA + (6Z,9Z,12Z,15Z,18Z,21Z)-3-Oxotetracosahexa-6,9,12,15,18,21-enoyl-CoA  (cytosol)
   Genes: FZTC01000007_1_82 or FZTC01000019_1_107 or FZTC01000019_1_573 or FZTC01000022_1_259 or FZTC01000023_1_88 or FZTC01000034_1_29

29. rxn07743 (rxn07743_c0), EC 2.3.1.16, 2.3.1.9
   Acetyl-CoA + (4Z,7Z,10Z,13Z,16Z)-Docosapentaenoyl-CoA <-> CoA + (6Z,9Z,12Z,15Z,18Z)-3-Oxotetracosapenta-6,9,12,15,18-enoyl-CoA  (cytosol)
   Genes: FZTC01000007_1_82 or FZTC01000019_1_107 or FZTC01000019_1_573 or FZTC01000022_1_259 or FZTC01000023_1_88 or FZTC01000034_1_29

30. 7-methyl-3-oxo-6-octenoyl-CoA:acetyl-CoA C-acyltransferase (rxn07880_c0), EC 2.3.1.16, 2.3.1.9
   CoA + 7-Methyl-3-oxo-6-octenoyl-CoA <-> Acetyl-CoA + 5-Methylhex-4-enoyl-CoA  (cytosol)
   Genes: FZTC01000007_1_82 or FZTC01000019_1_107 or FZTC01000019_1_573 or FZTC01000022_1_259 or FZTC01000023_1_88 or FZTC01000034_1_29

31. 3-methylcrotonyl-CoA:acetyl-CoA C-acyltransferase (rxn07884_c0), EC 2.3.1.16, 2.3.1.9
   CoA + 5-Methyl-3-oxo-4-hexenoyl-CoA <-> H+ + Acetyl-CoA + Dimethylacryloyl-CoA  (cytosol)
   Genes: FZTC01000007_1_82 or FZTC01000019_1_107 or FZTC01000019_1_573 or FZTC01000022_1_259 or FZTC01000023_1_88 or FZTC01000034_1_29

32. (S)-3-Hydroxybutanoyl-CoA hydro-lyase (rxn02167_c0), EC 4.2.1.55
   (S)-3-Hydroxybutyryl-CoA <-> H2O + Crotonyl-CoA  (cytosol)
   Genes: FZTC01000019_1_97

33. (3R)-3-Hydroxybutanoyl-CoA hydro-lyase (rxn02168_c0), EC 4.2.1.55
   (R)-3-Hydroxybutanoyl-CoA <-> H2O + Crotonyl-CoA  (cytosol)
   Genes: FZTC01000019_1_97

34. rxn03874 (rxn03874_c0), EC 4.2.1.55
   H2O + H+ + Crotonyl-CoA <-> 3-Hydroxybutanoyl-CoA  (cytosol)
   Genes: FZTC01000019_1_97

35. (S)-3-Hydroxydodecanoyl-CoA hydro-lyase (rxn02911_c0), EC 4.2.1.17
   (S)-3-Hydroxydodecanoyl-CoA <-> H2O + (2E)-Dodecenoyl-CoA  (cytosol)
   Genes: FZTC01000007_1_83 or FZTC01000019_1_103 or FZTC01000019_1_104 or FZTC01000022_1_258

36. (S)-3-Hydroxyhexadecanoyl-CoA hydro-lyase (rxn03240_c0), EC 4.2.1.17
   (S)-3-Hydroxyhexadecanoyl-CoA <-> H2O + (2E)-Hexadecenoyl-CoA  (cytosol)
   Genes: FZTC01000007_1_83 or FZTC01000019_1_103 or FZTC01000019_1_104 or FZTC01000022_1_258

37. (S)-Hydroxydecanoyl-CoA hydro-lyase (rxn03245_c0), EC 4.2.1.17
   (S)-Hydroxydecanoyl-CoA <-> H2O + (2E)-Decenoyl-CoA  (cytosol)
   Genes: FZTC01000007_1_83 or FZTC01000019_1_103 or FZTC01000019_1_104 or FZTC01000022_1_258

38. (S)-Hydroxyoctanoyl-CoA hydro-lyase (rxn03247_c0), EC 4.2.1.17
   (S)-Hydroxyoctanoyl-CoA <-> H2O + (2E)-Octenoyl-CoA  (cytosol)
   Genes: FZTC01000007_1_83 or FZTC01000019_1_103 or FZTC01000019_1_104 or FZTC01000022_1_258

39. (S)-Hydroxyhexanoyl-CoA hydro-lyase (rxn03250_c0), EC 4.2.1.17
   (S)-Hydroxyhexanoyl-CoA <-> H2O + (2E)-Hexenoyl-CoA  (cytosol)
   Genes: FZTC01000007_1_83 or FZTC01000019_1_103 or FZTC01000019_1_104 or FZTC01000022_1_258

40. 3alpha,7alpha,24-trihydroxy-5beta-cholestanoyl-CoA:NAD+ oxidoreductase (rxn03287_c0), EC 1.1.1.35
   NAD + 3alpha,7alpha,24-Trihydroxy-5beta-cholestanoyl-CoA <-> H+ + NADH + 3alpha,7alpha-Dihydroxy-5beta-24-oxocholestanoyl-CoA  (cytosol)
   Genes: FZTC01000007_1_83 or FZTC01000019_1_105 or FZTC01000022_1_258

41. acetyl-CoA C-acyltransferase, putative / 3-ketoacyl-CoA thiolase, putative (rxn03288_c0), EC 2.3.1.16, 2.3.1.9
   CoA + 3alpha,7alpha-Dihydroxy-5beta-24-oxocholestanoyl-CoA -> Propionyl-CoA + Chenodeoxyglycocholoyl-CoA  (cytosol)
   Genes: FZTC01000007_1_82 or FZTC01000019_1_107 or FZTC01000019_1_573 or FZTC01000022_1_259 or FZTC01000023_1_88 or FZTC01000034_1_29

42. 3alpha,7alpha,12alpha,24-tetrahydroxy-5beta-cholestanoyl-CoA:NAD+ oxidoreductase (rxn03289_c0), EC 1.1.1.35
   NAD + 3alpha,7alpha,12alpha,24-Tetrahydroxy-5beta-cholestanoyl-CoA <-> H+ + NADH + 3alpha,7alpha,12alpha-Trihydroxy-5beta-24-oxocholestanoyl-CoA  (cytosol)
   Genes: FZTC01000007_1_83 or FZTC01000019_1_105 or FZTC01000022_1_258

43. 3alpha,7alpha,12alpha,24-tetrahydroxy-5beta-cholestanoyl-CoA:NAD+ oxidoreductase (rxn15495_c0), EC 1.1.1.35
   NAD + (24R,25R)-3alpha,7alpha,12alpha,24-Tetrahydroxy-5beta-cholestan-26- oyl-CoA <-> H+ + NADH + 3alpha,7alpha,12alpha-Trihydroxy-5beta-24-oxocholestanoyl-CoA  (cytosol)
   Genes: FZTC01000007_1_83 or FZTC01000019_1_105 or FZTC01000022_1_258

44. (3S)-3-Hydroxyacyl-CoA:NAD+ oxidoreductase (rxn03860_c0), EC 1.1.1.35
   NAD + (Hydroxymethylphenyl)succinyl-CoA <-> H+ + NADH + Benzoylsuccinyl-CoA  (cytosol)
   Genes: FZTC01000007_1_83 or FZTC01000019_1_105 or FZTC01000022_1_258

45. (S)-3-hydroxyacyl-CoA:NAD+ oxidoreductase (rxn04750_c0), EC 1.1.1.35
   H+ + NADH + 3-Oxoadipyl-CoA -> NAD + (3S)-3-Hydroxyadipyl-CoA  (cytosol)
   Genes: FZTC01000007_1_83 or FZTC01000019_1_105 or FZTC01000022_1_258

46. (3S)-3-Hydroxyacyl-CoA hydro-lyase (rxn06216_c0), EC 4.2.1.17
   (S)-3-Hydroxyacyl-CoA <-> H2O + trans-2-Enoyl-CoA  (cytosol)
   Genes: FZTC01000007_1_83 or FZTC01000019_1_103 or FZTC01000019_1_104 or FZTC01000022_1_258

47. rxn07679 (rxn07679_c0), EC 4.2.1.17
   3-Hydroxy-OPC8-CoA <-> H2O + trans-2-Enoyl-OPC8-CoA  (cytosol)
   Genes: FZTC01000007_1_83 or FZTC01000019_1_103 or FZTC01000019_1_104 or FZTC01000022_1_258

48. rxn07683 (rxn07683_c0), EC 4.2.1.17
   3-Hydroxy-OPC6-CoA <-> H2O + trans-2-Enoyl-OPC6-CoA  (cytosol)
   Genes: FZTC01000007_1_83 or FZTC01000019_1_103 or FZTC01000019_1_104 or FZTC01000022_1_258

49. rxn07687 (rxn07687_c0), EC 4.2.1.17
   3-Hydroxy-OPC4-CoA <-> H2O + trans-2-Enoyl-OPC4-CoA  (cytosol)
   Genes: FZTC01000007_1_83 or FZTC01000019_1_103 or FZTC01000019_1_104 or FZTC01000022_1_258

50. 3-hydroxy-5-methylhex-4-enoyl-CoA:NAD+ oxidoreductase (rxn07883_c0), EC 1.1.1.35
   NAD + 3-Hydroxy-5-methylhex-4-enoyl-CoA <-> H+ + NADH + 5-Methyl-3-oxo-4-hexenoyl-CoA  (cytosol)
   Genes: FZTC01000007_1_83 or FZTC01000019_1_105 or FZTC01000022_1_258

51. 3-hydroxyacyl-CoA dehydrogenase (3-oxooctadecanoyl-CoA) (rxn08700_c0), EC 1.1.1.35
   NAD + (S)-3-Hydroxyoctadecanoyl-CoA -> H+ + NADH + 3-Oxostearoyl-CoA  (cytosol)
   Genes: FZTC01000007_1_83 or FZTC01000019_1_105 or FZTC01000022_1_258

52. 3-ketoacyl-CoA thiolase (rxn08767_c0), EC 2.3.1.16, 2.3.1.9
   CoA + 3-Oxostearoyl-CoA -> H+ + Acetyl-CoA + Palmitoyl-CoA  (cytosol)
   Genes: FZTC01000007_1_82 or FZTC01000019_1_107 or FZTC01000019_1_573 or FZTC01000022_1_259 or FZTC01000023_1_88 or FZTC01000034_1_29

53. 3-Hydroxy-2-methylpropanoate:NAD+ oxidoreductase (rxn15510_c0), EC 1.1.1.35
   NAD + (2R)-3-hydroxy-2-methylpropanoate <-> H+ + NADH + (2S)-2-methyl-3-oxopropanoate  (cytosol)
   Genes: FZTC01000007_1_83 or FZTC01000019_1_105 or FZTC01000022_1_258

Genes: FZTC01000007_1_82, FZTC01000019_1_107, FZTC01000019_1_573, FZTC01000022_1_259, FZTC01000023_1_88, FZTC01000034_1_29, FZTC01000007_1_83, FZTC01000019_1_105, FZTC01000022_1_258, FZTC01000019_1_97, FZTC01000019_1_103, FZTC01000019_1_104